# Biosynthesis of secondary metabolites - Agromyces badenianii (part 1 of 2)
KEGG pathway agm01110
Organism: Agromyces badenianii (Prokaryotes > Bacteria > Actinomycetota > Agromyces)
Derived from the reference map by orthology, which does not show that the pathway is active here.
Only part of this genome's gene assignments is listed here.
Class: Pathway map

[Valine/isoleucine biosynthesis, pyruvate => valine / 2-oxobutanoate => isoleucine (module M00019, complete in this genome)]
Step 1: Pyruvate <=> (S)-2-Acetolactate. (S)-2-Acetolactate + CO2 <=> 2 Pyruvate (R00226, EC 2.2.1.6). Catalysed by acetolactate synthase I/II/III large subunit: DCE93_09275, DCE93_10195; acetolactate synthase I/III small subunit: DCE93_09270.
Step 2: (S)-2-Acetolactate <=> 3-Hydroxy-3-methyl-2-oxobutanoic acid (R05071, EC 1.1.1.86). Catalysed by ketol-acid reductoisomerase: DCE93_09265.
Step 3: 3-Hydroxy-3-methyl-2-oxobutanoic acid <=> (R)-2,3-Dihydroxy-3-methylbutanoate. (R)-2,3-Dihydroxy-3-methylbutanoate + NADP+ <=> 3-Hydroxy-3-methyl-2-oxobutanoic acid + NADPH + H+ (R04440, EC 1.1.1.86). Catalysed by ketol-acid reductoisomerase: DCE93_09265.
  Alternative to steps 2-3: (S)-2-Acetolactate => (R)-2,3-Dihydroxy-3-methylbutanoate. (R)-2,3-Dihydroxy-3-methylbutanoate + NADP+ <=> (S)-2-Acetolactate + NADPH + H+ (R04439, EC 1.1.1.86). Catalysed by ketol-acid reductoisomerase: DCE93_09265.
Step 4: (R)-2,3-Dihydroxy-3-methylbutanoate <=> 3-Methyl-2-oxobutanoic acid. (R)-2,3-Dihydroxy-3-methylbutanoate <=> 3-Methyl-2-oxobutanoic acid + H2O (R04441, EC 4.2.1.9). Catalysed by dihydroxy-acid dehydratase: ilvD (DCE93_09280).
Step 5: 3-Methyl-2-oxobutanoic acid <=> L-Valine. L-Valine + 2-Oxoglutarate <=> 3-Methyl-2-oxobutanoic acid + L-Glutamate (R01214, EC 2.6.1.42). Catalysed by branched-chain amino acid aminotransferase: DCE93_09220.
Step 6: New starting compound: 2-Oxobutanoate <=> (S)-2-Aceto-2-hydroxybutanoate. Pyruvate + 2-Oxobutanoate <=> (S)-2-Aceto-2-hydroxybutanoate + CO2 (R08648, EC 2.2.1.6). Catalysed by acetolactate synthase I/II/III large subunit: DCE93_09275, DCE93_10195; acetolactate synthase I/III small subunit: DCE93_09270.
Step 7: (S)-2-Aceto-2-hydroxybutanoate <=> (R)-3-Hydroxy-3-methyl-2-oxopentanoate (R05069, EC 1.1.1.86). Catalysed by ketol-acid reductoisomerase: DCE93_09265.
Step 8: (R)-3-Hydroxy-3-methyl-2-oxopentanoate <=> (R)-2,3-Dihydroxy-3-methylpentanoate. (R)-2,3-Dihydroxy-3-methylpentanoate + NADP+ <=> (R)-3-Hydroxy-3-methyl-2-oxopentanoate + NADPH + H+ (R05068, EC 1.1.1.86). Catalysed by ketol-acid reductoisomerase: DCE93_09265.
Step 9: (R)-2,3-Dihydroxy-3-methylpentanoate <=> (S)-3-Methyl-2-oxopentanoic acid. (R)-2,3-Dihydroxy-3-methylpentanoate <=> (S)-3-Methyl-2-oxopentanoic acid + H2O (R05070, EC 4.2.1.9). Catalysed by dihydroxy-acid dehydratase: ilvD.
Step 10: (S)-3-Methyl-2-oxopentanoic acid <=> L-Isoleucine. L-Isoleucine + 2-Oxoglutarate <=> (S)-3-Methyl-2-oxopentanoic acid + L-Glutamate (R02199, EC 2.6.1.42). Catalysed by branched-chain amino acid aminotransferase: DCE93_09220.

[Histidine biosynthesis, PRPP => histidine (module M00026, complete in this genome)]
Step 1: 5-Phospho-alpha-D-ribose 1-diphosphate <=> 1-(5-Phospho-D-ribosyl)-ATP. 1-(5-Phospho-D-ribosyl)-ATP + Diphosphate <=> ATP + 5-Phospho-alpha-D-ribose 1-diphosphate (R01071, EC 2.4.2.17). Catalysed by ATP phosphoribosyltransferase: DCE93_08060.
Step 2: 1-(5-Phospho-D-ribosyl)-ATP <=> Phosphoribosyl-AMP. 1-(5-Phospho-D-ribosyl)-ATP + H2O <=> Phosphoribosyl-AMP + Diphosphate (R04035, EC 3.6.1.31). Catalysed by phosphoribosyl-ATP pyrophosphohydrolase: DCE93_08065.
Step 3: Phosphoribosyl-AMP <=> 5-(5-Phospho-D-ribosylaminoformimino)-1-(5-phosphoribosyl)-imidazole-4-carboxamide. Phosphoribosyl-AMP + H2O <=> 5-(5-Phospho-D-ribosylaminoformimino)-1-(5-phosphoribosyl)-imidazole-4-carboxamide (R04037, EC 3.5.4.19). Catalysed by phosphoribosyl-AMP cyclohydrolase: DCE93_08050.
Step 4: 5-(5-Phospho-D-ribosylaminoformimino)-1-(5-phosphoribosyl)-imidazole-4-carboxamide <=> N-(5'-Phospho-D-1'-ribulosylformimino)-5-amino-1-(5''-phospho-D-ribosyl)-4-imidazolecarboxamide (R04640, EC 5.3.1.16). Catalysed by phosphoribosyl isomerase A: DCE93_05770.
Step 5: N-(5'-Phospho-D-1'-ribulosylformimino)-5-amino-1-(5''-phospho-D-ribosyl)-4-imidazolecarboxamide <=> D-erythro-1-(Imidazol-4-yl)glycerol 3-phosphate. N-(5'-Phospho-D-1'-ribulosylformimino)-5-amino-1-(5''-phospho-D-ribosyl)-4-imidazolecarboxamide + L-Glutamine <=> D-erythro-1-(Imidazol-4-yl)glycerol 3-phosphate + 1-(5'-Phosphoribosyl)-5-amino-4-imidazolecarboxamide + L-Glutamate (R04558, EC 4.3.2.10). Catalysed by imidazole glycerol-phosphate synthase subunit HisF: DCE93_08055; imidazole glycerol-phosphate synthase subunit HisH: DCE93_05765.
Step 6: D-erythro-1-(Imidazol-4-yl)glycerol 3-phosphate <=> 3-(Imidazol-4-yl)-2-oxopropyl phosphate. D-erythro-1-(Imidazol-4-yl)glycerol 3-phosphate <=> 3-(Imidazol-4-yl)-2-oxopropyl phosphate + H2O (R03457, EC 4.2.1.19). Catalysed by imidazoleglycerol-phosphate dehydratase: DCE93_05760.
Step 7: 3-(Imidazol-4-yl)-2-oxopropyl phosphate <=> L-Histidinol phosphate. L-Histidinol phosphate + 2-Oxoglutarate <=> 3-(Imidazol-4-yl)-2-oxopropyl phosphate + L-Glutamate (R03243, EC 2.6.1.9). Catalysed by histidinol-phosphate aminotransferase: DCE93_05755, DCE93_14165.
Step 8: L-Histidinol phosphate <=> L-Histidinol. L-Histidinol phosphate + H2O <=> L-Histidinol + Orthophosphate (R03013, EC 3.1.3.15). Catalysed by histidinol-phosphatase: DCE93_09345.
Step 9: L-Histidinol <=> L-Histidinal. L-Histidinol + NAD+ <=> L-Histidinal + NADH + H+ (R03012, EC 1.1.1.23). Catalysed by histidinol dehydrogenase: hisD (DCE93_06440).
Step 10: L-Histidinal <=> L-Histidine. L-Histidinal + H2O + NAD+ <=> L-Histidine + NADH + H+ (R01163, EC 1.1.1.23). Catalysed by histidinol dehydrogenase: hisD.

[Riboflavin biosynthesis, plants and bacteria, GTP => riboflavin/FMN/FAD (module M00125, complete in this genome)]
Step 1: GTP <=> 2,5-Diamino-6-(5-phospho-D-ribosylamino)pyrimidin-4(3H)-one. GTP + 4 H2O <=> Formate + 2,5-Diamino-6-(5-phospho-D-ribosylamino)pyrimidin-4(3H)-one + 2 Orthophosphate (R00425, EC 3.5.4.25). Catalysed by 3,4-dihydroxy 2-butanone 4-phosphate synthase / GTP cyclohydrolase II: DCE93_10055.
Step 2: 2,5-Diamino-6-(5-phospho-D-ribosylamino)pyrimidin-4(3H)-one <=> 5-Amino-6-(5'-phosphoribosylamino)uracil. 2,5-Diamino-6-(5-phospho-D-ribosylamino)pyrimidin-4(3H)-one + H2O <=> 5-Amino-6-(5'-phosphoribosylamino)uracil + Ammonia (R03459, EC 3.5.4.26). Catalysed by diaminohydroxyphosphoribosylaminopyrimidine deaminase / 5-amino-6-(5-phosphoribosylamino)uracil reductase: ribD (DCE93_10045).
Step 3: 5-Amino-6-(5'-phosphoribosylamino)uracil <=> 5-Amino-6-(5'-phospho-D-ribitylamino)uracil. 5-Amino-6-(5'-phospho-D-ribitylamino)uracil + NADP+ <=> 5-Amino-6-(5'-phosphoribosylamino)uracil + NADPH + H+ (R03458, EC 1.1.1.193). Catalysed by diaminohydroxyphosphoribosylaminopyrimidine deaminase / 5-amino-6-(5-phosphoribosylamino)uracil reductase: ribD.
Step 4: 5-Amino-6-(5'-phospho-D-ribitylamino)uracil <=> 5-Amino-6-(1-D-ribitylamino)uracil. 5-Amino-6-(5'-phospho-D-ribitylamino)uracil + H2O <=> 5-Amino-6-(1-D-ribitylamino)uracil + Orthophosphate (R07280, EC 3.1.3.104). Catalysed by 5-amino-6-(5-phospho-D-ribitylamino)uracil phosphatase: DCE93_01190.
Step 5: New starting compound: D-Ribulose 5-phosphate <=> L-3,4-Dihydroxybutan-2-one 4-phosphate. D-Ribulose 5-phosphate <=> L-3,4-Dihydroxybutan-2-one 4-phosphate + Formate (R07281, EC 4.1.99.12). Catalysed by 3,4-dihydroxy 2-butanone 4-phosphate synthase / GTP cyclohydrolase II: DCE93_10055.
Step 6: 5-Amino-6-(1-D-ribitylamino)uracil + L-3,4-Dihydroxybutan-2-one 4-phosphate <=> 6,7-Dimethyl-8-(D-ribityl)lumazine. 5-Amino-6-(1-D-ribitylamino)uracil + L-3,4-Dihydroxybutan-2-one 4-phosphate <=> 6,7-Dimethyl-8-(D-ribityl)lumazine + 2 H2O + Orthophosphate (R04457, EC 2.5.1.78). Catalysed by 6,7-dimethyl-8-ribityllumazine synthase: DCE93_10060.
Step 7: 6,7-Dimethyl-8-(D-ribityl)lumazine <=> Riboflavin. 2 6,7-Dimethyl-8-(D-ribityl)lumazine <=> Riboflavin + 5-Amino-6-(1-D-ribitylamino)uracil (R00066, EC 2.5.1.9). Catalysed by riboflavin synthase: DCE93_10050.
Step 8: Riboflavin <=> FMN. ATP + Riboflavin <=> ADP + FMN (R00549, EC 2.7.1.26). Catalysed by riboflavin kinase / FMN adenylyltransferase: DCE93_05185.
Step 9: FMN <=> FAD. ATP + FMN <=> Diphosphate + FAD (R00161, EC 2.7.7.2). Catalysed by riboflavin kinase / FMN adenylyltransferase: DCE93_05185.

[C5 isoprenoid biosynthesis, non-mevalonate pathway (module M00096, complete in this genome)]
Step 1: D-Glyceraldehyde 3-phosphate + Pyruvate <=> 1-Deoxy-D-xylulose 5-phosphate. Pyruvate + D-Glyceraldehyde 3-phosphate <=> 1-Deoxy-D-xylulose 5-phosphate + CO2 (R05636, EC 2.2.1.7). Catalysed by 1-deoxy-D-xylulose-5-phosphate synthase: dxs (DCE93_08400).
Step 2: 1-Deoxy-D-xylulose 5-phosphate <=> 2-C-Methyl-D-erythritol 4-phosphate. 2-C-Methyl-D-erythritol 4-phosphate + NADP+ <=> 1-Deoxy-D-xylulose 5-phosphate + NADPH + H+ (R05688, EC 1.1.1.267). Catalysed by 1-deoxy-D-xylulose-5-phosphate reductoisomerase: DCE93_04995.
Step 3: 2-C-Methyl-D-erythritol 4-phosphate <=> 4-(Cytidine 5'-diphospho)-2-C-methyl-D-erythritol. 2-C-Methyl-D-erythritol 4-phosphate + CTP <=> 4-(Cytidine 5'-diphospho)-2-C-methyl-D-erythritol + Diphosphate (R05633, EC 2.7.7.60). Catalysed by 2-C-methyl-D-erythritol 4-phosphate cytidylyltransferase / 2-C-methyl-D-erythritol 2,4-cyclodiphosphate synthase: DCE93_10800.
Step 4: 4-(Cytidine 5'-diphospho)-2-C-methyl-D-erythritol <=> 2-Phospho-4-(cytidine 5'-diphospho)-2-C-methyl-D-erythritol. 4-(Cytidine 5'-diphospho)-2-C-methyl-D-erythritol + ATP <=> 2-Phospho-4-(cytidine 5'-diphospho)-2-C-methyl-D-erythritol + ADP (R05634, EC 2.7.1.148). Catalysed by 4-diphosphocytidyl-2-C-methyl-D-erythritol kinase: DCE93_03605.
Step 5: 2-Phospho-4-(cytidine 5'-diphospho)-2-C-methyl-D-erythritol <=> 2-C-Methyl-D-erythritol 2,4-cyclodiphosphate. 2-Phospho-4-(cytidine 5'-diphospho)-2-C-methyl-D-erythritol <=> 2-C-Methyl-D-erythritol 2,4-cyclodiphosphate + CMP (R05637, EC 4.6.1.12). Catalysed by 2-C-methyl-D-erythritol 4-phosphate cytidylyltransferase / 2-C-methyl-D-erythritol 2,4-cyclodiphosphate synthase: DCE93_10800.
Step 6: 2-C-Methyl-D-erythritol 2,4-cyclodiphosphate <=> 1-Hydroxy-2-methyl-2-butenyl 4-diphosphate. 2-C-Methyl-D-erythritol 2,4-cyclodiphosphate + 2 Reduced ferredoxin <=> 1-Hydroxy-2-methyl-2-butenyl 4-diphosphate + H2O + 2 Oxidized ferredoxin (R08689, EC 1.17.7.1). Catalysed by (E)-4-hydroxy-3-methylbut-2-enyl-diphosphate synthase: DCE93_05105. Alternatively: 1-Hydroxy-2-methyl-2-butenyl 4-diphosphate + H2O + Oxidized flavodoxin <=> 2-C-Methyl-D-erythritol 2,4-cyclodiphosphate + Reduced flavodoxin (R10859, EC 1.17.7.3). Catalysed by (E)-4-hydroxy-3-methylbut-2-enyl-diphosphate synthase: DCE93_05105.
Step 7: 1-Hydroxy-2-methyl-2-butenyl 4-diphosphate <=> Isopentenyl diphosphate. 1-Hydroxy-2-methyl-2-butenyl 4-diphosphate + 2 Reduced ferredoxin + 2 H+ <=> Isopentenyl diphosphate + 2 Oxidized ferredoxin + H2O (R05884, EC 1.17.7.4). Catalysed by 4-hydroxy-3-methylbut-2-en-1-yl diphosphate reductase: DCE93_03885.
Step 8: Isopentenyl diphosphate <=> Dimethylallyl diphosphate (R01123, EC 5.3.3.2). Catalysed by isopentenyl-diphosphate Delta-isomerase: DCE93_00685.

[Shikimate pathway, phosphoenolpyruvate + erythrose-4P => chorismate (module M00022, complete in this genome)]
Step 1: Phosphoenolpyruvate + D-Erythrose 4-phosphate <=> 2-Dehydro-3-deoxy-D-arabino-heptonate 7-phosphate. Phosphoenolpyruvate + D-Erythrose 4-phosphate + H2O <=> 2-Dehydro-3-deoxy-D-arabino-heptonate 7-phosphate + Orthophosphate (R01826, EC 2.5.1.54). Catalysed by 3-deoxy-7-phosphoheptulonate synthase: DCE93_06310.
Step 2: 2-Dehydro-3-deoxy-D-arabino-heptonate 7-phosphate <=> 3-Dehydroquinate. 2-Dehydro-3-deoxy-D-arabino-heptonate 7-phosphate <=> 3-Dehydroquinate + Orthophosphate (R03083, EC 4.2.3.4). Catalysed by 3-dehydroquinate synthase: DCE93_08170.
Step 3: 3-Dehydroquinate <=> 3-Dehydroshikimate. 3-Dehydroquinate <=> 3-Dehydroshikimate + H2O (R03084, EC 4.2.1.10). Catalysed by 3-dehydroquinate dehydratase II: aroQ (DCE93_08160).
Step 4: 3-Dehydroshikimate <=> Shikimate. Shikimate + NADP+ <=> 3-Dehydroshikimate + NADPH + H+ (R02413, EC 1.1.1.25). Catalysed by shikimate dehydrogenase: DCE93_13335.
Step 5: Shikimate <=> Shikimate 3-phosphate. ATP + Shikimate <=> ADP + Shikimate 3-phosphate (R02412, EC 2.7.1.71). Catalysed by shikimate kinase: DCE93_08175.
Step 6: Shikimate 3-phosphate <=> 5-O-(1-Carboxyvinyl)-3-phosphoshikimate. Phosphoenolpyruvate + Shikimate 3-phosphate <=> Orthophosphate + 5-O-(1-Carboxyvinyl)-3-phosphoshikimate (R03460, EC 2.5.1.19). Catalysed by 3-phosphoshikimate 1-carboxyvinyltransferase: aroA (DCE93_04515).
Step 7: 5-O-(1-Carboxyvinyl)-3-phosphoshikimate <=> Chorismate. 5-O-(1-Carboxyvinyl)-3-phosphoshikimate <=> Chorismate + Orthophosphate (R01714, EC 4.2.3.5). Catalysed by chorismate synthase: DCE93_08180.

[Glyoxylate cycle (module M00012, complete in this genome)]
Step 1: Acetyl-CoA + Oxaloacetate <=> Citrate. Citrate + CoA <=> Acetyl-CoA + H2O + Oxaloacetate (R00351, EC 2.3.3.5). Catalysed by 2-methylcitrate synthase: DCE93_00810.
Step 2: Citrate <=> cis-Aconitate. Citrate <=> cis-Aconitate + H2O (R01325, EC 4.2.1.3). Catalysed by aconitate hydratase: acnA (DCE93_08405).
Step 3: cis-Aconitate <=> Isocitrate. Isocitrate <=> cis-Aconitate + H2O (R01900, EC 4.2.1.3). Catalysed by aconitate hydratase: acnA.
Step 4: Isocitrate <=> Glyoxylate. Isocitrate <=> Succinate + Glyoxylate (R00479, EC 4.1.3.1). Catalysed by isocitrate/methylisocitrate lyase: DCE93_02150.
Step 5: Acetyl-CoA + Glyoxylate <=> (S)-Malate. (S)-Malate + CoA <=> Acetyl-CoA + H2O + Glyoxylate (R00472, EC 2.3.3.9). Catalysed by malate synthase: DCE93_02155, DCE93_10640.
Step 6: (S)-Malate <=> Oxaloacetate. (S)-Malate + NAD+ <=> Oxaloacetate + NADH + H+ (R00342, EC 1.1.1.37). Catalysed by malate dehydrogenase: DCE93_12210.

[Threonine biosynthesis, aspartate => homoserine => threonine (module M00018, complete in this genome)]
Step 1: L-Aspartate <=> 4-Phospho-L-aspartate. ATP + L-Aspartate <=> ADP + 4-Phospho-L-aspartate (R00480, EC 2.7.2.4). Catalysed by aspartate kinase: DCE93_10520.
Step 2: 4-Phospho-L-aspartate <=> L-Aspartate 4-semialdehyde. L-Aspartate 4-semialdehyde + Orthophosphate + NADP+ <=> 4-Phospho-L-aspartate + NADPH + H+ (R02291, EC 1.2.1.11). Catalysed by aspartate-semialdehyde dehydrogenase: DCE93_10515.
Step 3: L-Aspartate 4-semialdehyde <=> L-Homoserine. L-Homoserine + NAD+ <=> L-Aspartate 4-semialdehyde + NADH + H+ (R01773, EC 1.1.1.3). Catalysed by homoserine dehydrogenase: DCE93_04740. Alternatively: L-Homoserine + NADP+ <=> L-Aspartate 4-semialdehyde + NADPH + H+ (R01775, EC 1.1.1.3). Catalysed by homoserine dehydrogenase: DCE93_04740.
Step 4: L-Homoserine <=> O-Phospho-L-homoserine. ATP + L-Homoserine <=> ADP + O-Phospho-L-homoserine (R01771, EC 2.7.1.39). Catalysed by homoserine kinase: DCE93_04750.
Step 5: O-Phospho-L-homoserine <=> L-Threonine. O-Phospho-L-homoserine + H2O <=> L-Threonine + Orthophosphate (R01466, EC 4.2.3.1). Catalysed by threonine synthase: DCE93_04745.

[Ornithine-ammonia cycle (module M00978, complete in this genome)]
Step 1: Ammonia <=> L-Glutamine. ATP + L-Glutamate + Ammonia <=> ADP + Orthophosphate + L-Glutamine (R00253, EC 6.3.1.2). Catalysed by glutamine synthetase: DCE93_07150, glnA (DCE93_07160).
Step 2: L-Glutamine <=> Carbamoyl phosphate. 2 ATP + L-Glutamine + HCO3- + H2O <=> 2 ADP + Orthophosphate + L-Glutamate + Carbamoyl phosphate (R00575, EC 6.3.5.5). Catalysed by carbamoyl-phosphate synthase large subunit: carB (DCE93_08115); carbamoyl-phosphate synthase small subunit: DCE93_08120.
Step 3: Carbamoyl phosphate <=> L-Citrulline. Carbamoyl phosphate + L-Ornithine <=> Orthophosphate + L-Citrulline (R01398, EC 2.1.3.3). Catalysed by ornithine carbamoyltransferase: argF (DCE93_05900).
Step 4: L-Citrulline <=> N-(L-Arginino)succinate. ATP + L-Citrulline + L-Aspartate <=> AMP + Diphosphate + N-(L-Arginino)succinate (R01954, EC 6.3.4.5). Catalysed by argininosuccinate synthase: DCE93_13485.
Step 5: N-(L-Arginino)succinate <=> L-Arginine. N-(L-Arginino)succinate <=> Fumarate + L-Arginine (R01086, EC 4.3.2.1). Catalysed by argininosuccinate lyase: argH (DCE93_05905).
Step 6: L-Arginine <=> CO2 + Ammonia. L-Arginine + 2 H2O <=> L-Ornithine + CO2 + 2 Ammonia (R13308, EC 3.5.3.27). Catalysed by arginine dihydrolase: DCE93_00905.

[Pantothenate biosynthesis, valine/L-aspartate => pantothenate (module M00119, complete in this genome)]
Step 1: L-Valine <=> 3-Methyl-2-oxobutanoic acid. Reaction R01214 (DCE93_09220), as in step 5 of module M00019.
Step 2: 3-Methyl-2-oxobutanoic acid <=> 2-Dehydropantoate. 5,10-Methylenetetrahydrofolate + 3-Methyl-2-oxobutanoic acid + H2O <=> Tetrahydrofolate + 2-Dehydropantoate (R01226, EC 2.1.2.11). Catalysed by 3-methyl-2-oxobutanoate hydroxymethyltransferase: panB (DCE93_07145).
Step 3: 2-Dehydropantoate <=> (R)-Pantoate. (R)-Pantoate + NADP+ <=> 2-Dehydropantoate + NADPH + H+ (R02472, EC 1.1.1.169). Catalysed by 2-dehydropantoate 2-reductase: DCE93_05165.
Step 4: New starting compound: L-Aspartate <=> beta-Alanine. L-Aspartate <=> beta-Alanine + CO2 (R00489, EC 4.1.1.11, 4.1.1.15). Catalysed by aspartate 1-decarboxylase: DCE93_13760; glutamate decarboxylase: DCE93_14100.
Step 5: (R)-Pantoate + beta-Alanine <=> Pantothenate. ATP + (R)-Pantoate + beta-Alanine <=> AMP + Diphosphate + Pantothenate (R02473, EC 6.3.2.1). Catalysed by pantoate--beta-alanine ligase: DCE93_11815.

[Leucine biosynthesis, 2-oxoisovalerate => 2-oxoisocaproate (module M00432, complete in this genome)]
Step 1: 3-Methyl-2-oxobutanoic acid + Acetyl-CoA <=> alpha-Isopropylmalate. alpha-Isopropylmalate + CoA <=> Acetyl-CoA + 3-Methyl-2-oxobutanoic acid + H2O (R01213, EC 2.3.3.13). Catalysed by 2-isopropylmalate synthase: leuA (DCE93_06705).
Step 2: alpha-Isopropylmalate <=> (2R,3S)-3-Isopropylmalate. alpha-Isopropylmalate <=> 2-Isopropylmaleate + H2O (R03968, EC 4.2.1.33). Catalysed by 3-isopropylmalate/(R)-2-methylmalate dehydratase large subunit: leuC (DCE93_09120); 3-isopropylmalate/(R)-2-methylmalate dehydratase small subunit: leuD (DCE93_09115). Then: (2R,3S)-3-Isopropylmalate <=> 2-Isopropylmaleate + H2O (R04001, EC 4.2.1.33). Catalysed by 3-isopropylmalate/(R)-2-methylmalate dehydratase large subunit: leuC; 3-isopropylmalate/(R)-2-methylmalate dehydratase small subunit: leuD.
Step 3: (2R,3S)-3-Isopropylmalate => 4-Methyl-2-oxopentanoate. (2R,3S)-3-Isopropylmalate + NAD+ <=> (2S)-2-Isopropyl-3-oxosuccinate + NADH + H+ (R04426, EC 1.1.1.85). Catalysed by 3-isopropylmalate dehydrogenase: DCE93_09225. Then: 4-Methyl-2-oxopentanoate + CO2 <=> (2S)-2-Isopropyl-3-oxosuccinate (R01652). Non-enzymatic.

[dTDP-L-Rha biosynthesis, Glc-1P => dTDP-L-Rha (module M00793, complete in this genome)]
Step 1: D-Glucose 1-phosphate <=> dTDP-glucose. dTTP + D-Glucose 1-phosphate <=> Diphosphate + dTDP-glucose (R02328, EC 2.7.7.24). Catalysed by glucose-1-phosphate thymidylyltransferase: rfbA (DCE93_09785).
Step 2: dTDP-glucose <=> dTDP-4-oxo-6-deoxy-D-glucose. dTDP-glucose <=> dTDP-4-oxo-6-deoxy-D-glucose + H2O (R06513, EC 4.2.1.46). Catalysed by dTDP-glucose 4,6-dehydratase: rfbB (DCE93_09800).
Step 3: dTDP-4-oxo-6-deoxy-D-glucose <=> dTDP-4-dehydro-beta-L-rhamnose (R06514, EC 5.1.3.13). Catalysed by dTDP-4-dehydrorhamnose 3,5-epimerase: DCE93_09790.
Step 4: dTDP-4-dehydro-beta-L-rhamnose <=> dTDP-L-rhamnose. dTDP-L-rhamnose + NADP+ <=> dTDP-4-dehydro-beta-L-rhamnose + NADPH + H+ (R02777, EC 1.1.1.133). Catalysed by dTDP-4-dehydrorhamnose reductase: rfbD (DCE93_09805).

[C10-C20 isoprenoid biosynthesis, bacteria (module M00364, complete in this genome)]
Step 1: Dimethylallyl diphosphate + Isopentenyl diphosphate <=> Geranyl diphosphate. Dimethylallyl diphosphate + Isopentenyl diphosphate <=> Diphosphate + Geranyl diphosphate (R01658, EC 2.5.1.1). Catalysed by geranylgeranyl diphosphate synthase, type I: DCE93_00680, DCE93_06330.
Step 2: Geranyl diphosphate + Isopentenyl diphosphate <=> trans,trans-Farnesyl diphosphate. Geranyl diphosphate + Isopentenyl diphosphate <=> Diphosphate + trans,trans-Farnesyl diphosphate (R02003, EC 2.5.1.10). Catalysed by geranylgeranyl diphosphate synthase, type I: DCE93_00680, DCE93_06330.
Step 3: trans,trans-Farnesyl diphosphate + Isopentenyl diphosphate <=> Geranylgeranyl diphosphate. trans,trans-Farnesyl diphosphate + Isopentenyl diphosphate <=> Diphosphate + Geranylgeranyl diphosphate (R02061, EC 2.5.1.29). Catalysed by geranylgeranyl diphosphate synthase, type I: DCE93_00680, DCE93_06330.

[Cysteine biosynthesis, serine => cysteine (module M00021, complete in this genome)]
Step 1: L-Serine <=> O-Acetyl-L-serine. L-Serine + Acetyl-CoA <=> O-Acetyl-L-serine + CoA (R00586, EC 2.3.1.30). Catalysed by serine O-acetyltransferase: cysE (DCE93_04765).
Step 2: O-Acetyl-L-serine + Hydrogen sulfide <=> L-Cysteine. O-Acetyl-L-serine + Hydrogen sulfide <=> L-Cysteine + Acetate (R00897, EC 2.5.1.47). Catalysed by cysteine synthase: cysK (DCE93_04770).

[Heme biosynthesis, plants and bacteria, glutamate => heme (module M00121, partly present)]
Step 1: L-Glutamate <=> L-Glutamyl-tRNA(Glu). tRNA(Glu) + L-Glutamate + ATP <=> L-Glutamyl-tRNA(Glu) + Diphosphate + AMP (R05578, EC 6.1.1.17). Catalysed by glutamyl-tRNA synthetase: DCE93_09200.
Step 2: L-Glutamyl-tRNA(Glu) <=> (S)-4-Amino-5-oxopentanoate. L-Glutamyl-tRNA(Glu) + NADPH + H+ <=> (S)-4-Amino-5-oxopentanoate + tRNA(Glu) + NADP+ (R04109, EC 1.2.1.70). Catalysed by glutamyl-tRNA reductase: DCE93_00620.
Step 3: (S)-4-Amino-5-oxopentanoate <=> 5-Aminolevulinate. 5-Aminolevulinate <=> (S)-4-Amino-5-oxopentanoate (R02272, EC 5.4.3.8). Catalysed by glutamate-1-semialdehyde 2,1-aminomutase: hemL (DCE93_00725).
Step 4: 5-Aminolevulinate <=> Porphobilinogen. 2 5-Aminolevulinate <=> Porphobilinogen + 2 H2O (R00036, EC 4.2.1.24). Catalysed by porphobilinogen synthase: DCE93_00720.
Step 5: Porphobilinogen <=> Hydroxymethylbilane. 4 Porphobilinogen + H2O <=> Hydroxymethylbilane + 4 Ammonia (R00084, EC 2.5.1.61). Catalysed by hydroxymethylbilane synthase: DCE93_00710.
Step 6: Hydroxymethylbilane <=> Uroporphyrinogen III. Hydroxymethylbilane <=> Uroporphyrinogen III + H2O (R03165, EC 4.2.1.75). Catalysed by uroporphyrinogen-III synthase: DCE93_00715, DCE93_08920.
Step 7: Uroporphyrinogen III <=> Coproporphyrinogen III. Uroporphyrinogen III <=> Coproporphyrinogen III + 4 CO2 (R03197, EC 4.1.1.37). Catalysed by uroporphyrinogen decarboxylase: DCE93_00630.
Step 8: Coproporphyrinogen III <=> Protoporphyrinogen IX. Reaction R03220 or R06895.
Step 9: Protoporphyrinogen IX <=> Protoporphyrin. Protoporphyrinogen IX + 3 Oxygen <=> Protoporphyrin + 3 Hydrogen peroxide (R03222, EC 1.3.3.4). Catalysed by protoporphyrinogen/coproporphyrinogen III oxidase: hemG (DCE93_00635).
Step 10: Protoporphyrin <=> Heme. Protoporphyrin + Fe2+ <=> Heme + 2 H+ (R00310, EC 4.98.1.1). Catalysed by protoporphyrin/coproporphyrin ferrochelatase: DCE93_00705.

[Menaquinone biosynthesis, chorismate (+ polyprenyl-PP) => menaquinol (module M00116, partly present)]
Step 1: Chorismate <=> Isochorismate (R01717, EC 5.4.4.2). Catalysed by menaquinone-specific isochorismate synthase: DCE93_01595.
Step 2: Isochorismate <=> 2-Succinyl-5-enolpyruvyl-6-hydroxy-3-cyclohexene-1-carboxylate. Isochorismate + 2-Oxoglutarate <=> 2-Succinyl-5-enolpyruvyl-6-hydroxy-3-cyclohexene-1-carboxylate + CO2 (R08165, EC 2.2.1.9). Catalysed by 2-succinyl-5-enolpyruvyl-6-hydroxy-3-cyclohexene-1-carboxylate synthase: menD (DCE93_01585).
Step 3: 2-Succinyl-5-enolpyruvyl-6-hydroxy-3-cyclohexene-1-carboxylate <=> (1R,6R)-6-Hydroxy-2-succinylcyclohexa-2,4-diene-1-carboxylate. Reaction R08166.
Step 4: (1R,6R)-6-Hydroxy-2-succinylcyclohexa-2,4-diene-1-carboxylate <=> 2-Succinylbenzoate. 2-Succinylbenzoate + H2O <=> (1R,6R)-6-Hydroxy-2-succinylcyclohexa-2,4-diene-1-carboxylate (R04031, EC 4.2.1.113). Catalysed by o-succinylbenzoate synthase: DCE93_01555, menC (DCE93_10600).
Step 5: 2-Succinylbenzoate <=> 2-Succinylbenzoyl-CoA. ATP + 2-Succinylbenzoate + CoA <=> AMP + Diphosphate + 2-Succinylbenzoyl-CoA (R04030, EC 6.2.1.26). Catalysed by o-succinylbenzoate---CoA ligase: DCE93_01565.
Step 6: 2-Succinylbenzoyl-CoA <=> 1,4-Dihydroxy-2-naphthoyl-CoA. 2-Succinylbenzoyl-CoA <=> 1,4-Dihydroxy-2-naphthoyl-CoA + H2O (R07263, EC 4.1.3.36). Catalysed by naphthoate synthase: DCE93_01560.
Step 7: 1,4-Dihydroxy-2-naphthoyl-CoA <=> 1,4-Dihydroxy-2-naphthoate. 1,4-Dihydroxy-2-naphthoyl-CoA + H2O <=> 1,4-Dihydroxy-2-naphthoate + CoA (R07262, EC 3.1.2.28). Catalysed by 1,4-dihydroxy-2-naphthoyl-CoA hydrolase: DCE93_13230.
Step 8: 1,4-Dihydroxy-2-naphthoate + all-trans-Polyprenyl diphosphate <=> Demethylmenaquinol. all-trans-Polyprenyl diphosphate + 1,4-Dihydroxy-2-naphthoate <=> Demethylmenaquinol + Diphosphate + CO2 (R10757, EC 2.5.1.74). Catalysed by 1,4-dihydroxy-2-naphthoate polyprenyltransferase: DCE93_01570.
Step 9: Demethylmenaquinol <=> Menaquinol. Demethylmenaquinol + S-Adenosyl-L-methionine <=> Menaquinol + S-Adenosyl-L-homocysteine (R09736, EC 2.1.1.163). Catalysed by demethylmenaquinone methyltransferase / 2-methoxy-6-polyprenyl-1,4-benzoquinol methylase: DCE93_01600.

[Lysine biosynthesis, DAP aminotransferase pathway, aspartate => lysine (module M00527, partly present)]
Step 1: L-Aspartate <=> 4-Phospho-L-aspartate. Reaction R00480 (DCE93_10520), as in step 1 of module M00018.
Step 2: 4-Phospho-L-aspartate <=> L-Aspartate 4-semialdehyde. Reaction R02291 (DCE93_10515), as in step 2 of module M00018.
Step 3: L-Aspartate 4-semialdehyde <=> (2S,4S)-4-Hydroxy-2,3,4,5-tetrahydrodipicolinate. L-Aspartate 4-semialdehyde + Pyruvate <=> (2S,4S)-4-Hydroxy-2,3,4,5-tetrahydrodipicolinate + H2O (R10147, EC 4.3.3.7). Catalysed by 4-hydroxy-tetrahydrodipicolinate synthase: DCE93_05635.
Step 4: (2S,4S)-4-Hydroxy-2,3,4,5-tetrahydrodipicolinate <=> 2,3,4,5-Tetrahydrodipicolinate. 2,3,4,5-Tetrahydrodipicolinate + NAD+ + H2O <=> (2S,4S)-4-Hydroxy-2,3,4,5-tetrahydrodipicolinate + NADH + H+ (R04198, EC 1.17.1.8). Catalysed by 4-hydroxy-tetrahydrodipicolinate reductase: DCE93_05585. Alternatively: 2,3,4,5-Tetrahydrodipicolinate + NADP+ + H2O <=> (2S,4S)-4-Hydroxy-2,3,4,5-tetrahydrodipicolinate + NADPH + H+ (R04199, EC 1.17.1.8). Catalysed by 4-hydroxy-tetrahydrodipicolinate reductase: DCE93_05585.
Step 5: 2,3,4,5-Tetrahydrodipicolinate <=> LL-2,6-Diaminoheptanedioate. Reaction R07613.
Step 6: LL-2,6-Diaminoheptanedioate <=> meso-2,6-Diaminoheptanedioate (R02735, EC 5.1.1.7). Catalysed by diaminopimelate epimerase: DCE93_05715.
Step 7: meso-2,6-Diaminoheptanedioate <=> L-Lysine. meso-2,6-Diaminoheptanedioate <=> L-Lysine + CO2 (R00451, EC 4.1.1.20). Catalysed by diaminopimelate decarboxylase: lysA (DCE93_02685), lysA (DCE93_04735), DCE93_12115.

[Tryptophan biosynthesis, chorismate => tryptophan (module M00023, partly present)]
Step 1: Chorismate <=> Anthranilate. Chorismate + Ammonia <=> Anthranilate + Pyruvate + H2O (R00985, EC 4.1.3.27). Catalysed by anthranilate synthase component I: DCE93_08045. Alternatively: Chorismate + L-Glutamine <=> Anthranilate + Pyruvate + L-Glutamate (R00986, EC 4.1.3.27). Catalysed by anthranilate synthase component I: DCE93_08045.
Step 2: Anthranilate <=> N-(5-Phospho-D-ribosyl)anthranilate. N-(5-Phospho-D-ribosyl)anthranilate + Diphosphate <=> Anthranilate + 5-Phospho-alpha-D-ribose 1-diphosphate (R01073, EC 2.4.2.18). Catalysed by anthranilate phosphoribosyltransferase: trpD (DCE93_07305).
Step 3: N-(5-Phospho-D-ribosyl)anthranilate <=> 1-(2-Carboxyphenylamino)-1-deoxy-D-ribulose 5-phosphate (R03509, EC 5.3.1.24). Catalysed by phosphoribosyl isomerase A: DCE93_05770.
Step 4: 1-(2-Carboxyphenylamino)-1-deoxy-D-ribulose 5-phosphate <=> Indoleglycerol phosphate. 1-(2-Carboxyphenylamino)-1-deoxy-D-ribulose 5-phosphate <=> Indoleglycerol phosphate + CO2 + H2O (R03508, EC 4.1.1.48). Catalysed by indole-3-glycerol phosphate synthase: DCE93_08030.
Step 5: Indoleglycerol phosphate <=> L-Tryptophan. L-Serine + Indoleglycerol phosphate <=> L-Tryptophan + D-Glyceraldehyde 3-phosphate + H2O (R02722, EC 4.2.1.20). Catalysed by tryptophan synthase alpha chain: DCE93_08020; tryptophan synthase beta chain: trpB (DCE93_08025).

[Phenylalanine biosynthesis, chorismate => phenylpyruvate => phenylalanine (module M00024, partly present)]
Step 1: Chorismate <=> Prephenate (R01715, EC 5.4.99.5). Catalysed by chorismate mutase: DCE93_13400.
Step 2: Prephenate <=> Phenylpyruvate. Prephenate <=> Phenylpyruvate + H2O + CO2 (R01373, EC 4.2.1.51). Catalysed by prephenate dehydratase: DCE93_01170.
Step 3: Phenylpyruvate <=> L-Phenylalanine. L-Phenylalanine + 2-Oxoglutarate <=> Phenylpyruvate + L-Glutamate (R00694, EC 2.6.1.1, 2.6.1.9). Catalysed by aspartate aminotransferase: DCE93_01985; histidinol-phosphate aminotransferase: DCE93_05755, DCE93_14165; aspartate aminotransferase: DCE93_02095.

[Further reactions]
  OPC8-CoA <=> trans-2-Enoyl-OPC8-CoA. OPC8-CoA + FAD <=> trans-2-Enoyl-OPC8-CoA + FADH2 (R07888, EC 1.3.3.6). Catalysed by acyl-CoA oxidase: DCE93_12225.
  3-Oxo-OPC8-CoA <=> OPC6-CoA. OPC6-CoA + Acetyl-CoA <=> CoA + 3-Oxo-OPC8-CoA (R07891, EC 2.3.1.16). Catalysed by acetyl-CoA acyltransferase: DCE93_08390, DCE93_10180.
  OPC6-CoA <=> trans-2-Enoyl-OPC6-CoA. OPC6-CoA + FAD <=> trans-2-Enoyl-OPC6-CoA + FADH2 (R07892, EC 1.3.3.6). Catalysed by acyl-CoA oxidase: DCE93_12225.
  3-Oxo-OPC6-CoA <=> OPC4-CoA. OPC4-CoA + Acetyl-CoA <=> CoA + 3-Oxo-OPC6-CoA (R07895, EC 2.3.1.16). Catalysed by acetyl-CoA acyltransferase: DCE93_08390, DCE93_10180.
  OPC4-CoA <=> trans-2-Enoyl-OPC4-CoA. OPC4-CoA + FAD <=> trans-2-Enoyl-OPC4-CoA + FADH2 (R07896, EC 1.3.3.6). Catalysed by acyl-CoA oxidase: DCE93_12225.
  3-Oxo-OPC4-CoA <=> (+)-7-Isojasmonic acid CoA. (+)-7-Isojasmonic acid CoA + Acetyl-CoA <=> CoA + 3-Oxo-OPC4-CoA (R07899, EC 2.3.1.16). Catalysed by acetyl-CoA acyltransferase: DCE93_08390, DCE93_10180.
  Acetyl-CoA <=> Acetoacetyl-CoA. 2 Acetyl-CoA <=> CoA + Acetoacetyl-CoA (R00238, EC 2.3.1.16, 2.3.1.9). Catalysed by acetyl-CoA C-acetyltransferase: DCE93_05025, DCE93_09325; acetyl-CoA acyltransferase: DCE93_08390, DCE93_10180.
  Chorismate <=> 2-Amino-2-deoxyisochorismate. 2-Amino-2-deoxyisochorismate + L-Glutamate <=> Chorismate + L-Glutamine (R08956, EC 2.6.1.86). Catalysed by 2-amino-4-deoxychorismate synthase: DCE93_03990.
  2-Phosphoglycolate <=> Glycolate. 2-Phosphoglycolate + H2O <=> Glycolate + Orthophosphate (R01334, EC 3.1.3.18). Catalysed by phosphoglycolate phosphatase: DCE93_00540, DCE93_13385.
  Glycolate + Oxygen <=> Glyoxylate + Hydrogen peroxide (R00475, EC 1.1.3.15). Catalysed by glycolate dehydrogenase FAD-linked subunit: DCE93_05315.
  Hydrogen peroxide <=> Oxygen. 2 Hydrogen peroxide <=> Oxygen + 2 H2O (R00009, EC 1.11.1.6). Catalysed by catalase: DCE93_13305.
  Glyoxylate + L-Glutamate <=> 2-Oxoglutarate + Glycine. Glycine + 2-Oxoglutarate <=> Glyoxylate + L-Glutamate (R00372, EC 2.6.1.-). Catalysed by 2-aminoadipate transaminase: DCE93_14315.
  Glycine <=> L-Serine. 5,10-Methylenetetrahydrofolate + Glycine + H2O <=> Tetrahydrofolate + L-Serine (R00945, EC 2.1.2.1). Catalysed by glycine hydroxymethyltransferase: DCE93_10990.
  Glycine <=> Ammonia. Glycine + Tetrahydrofolate + NAD+ <=> 5,10-Methylenetetrahydrofolate + Ammonia + CO2 + NADH + H+ (R01221, EC 1.4.1.27). Catalysed by glycine cleavage system P protein (glycine dehydrogenase): gcvP (DCE93_04055); dihydrolipoyl dehydrogenase: lpdA (DCE93_07195), lpdA (DCE93_13425); glycine cleavage system T protein (aminomethyltransferase): gcvT (DCE93_04045); glycine cleavage system H protein: gcvH (DCE93_04050).
  2-Methoxy-6-all-trans-polyprenyl-1,4-benzoquinol <=> 5-Methoxy-2-methyl-3-(all-trans-polyprenyl)benzene-1,4-diol. S-Adenosyl-L-methionine + 2-Methoxy-6-all-trans-polyprenyl-1,4-benzoquinol <=> S-Adenosyl-L-homocysteine + 5-Methoxy-2-methyl-3-(all-trans-polyprenyl)benzene-1,4-diol (R09737, EC 2.1.1.201). Catalysed by demethylmenaquinone methyltransferase / 2-methoxy-6-polyprenyl-1,4-benzoquinol methylase: DCE93_01600.
  D-Fructose 6-phosphate <=> D-Mannose 6-phosphate. D-Mannose 6-phosphate <=> D-Fructose 6-phosphate (R00772, EC 5.3.1.8). Catalysed by mannose-6-phosphate isomerase: manA (DCE93_09640).
  D-Mannose 6-phosphate <=> D-Mannose 1-phosphate (R01818, EC 5.4.2.8). Catalysed by phosphomannomutase: DCE93_09605, DCE93_09920.
  D-Mannose 1-phosphate <=> GDP-mannose. GTP + D-Mannose 1-phosphate <=> Diphosphate + GDP-mannose (R00885, EC 2.7.7.13). Catalysed by mannose-1-phosphate guanylyltransferase: DCE93_09975.
  Uroporphyrinogen III <=> Precorrin 2. 2 S-Adenosyl-L-methionine + Uroporphyrinogen III <=> 2 S-Adenosyl-L-homocysteine + Precorrin 2 (R03194, EC 2.1.1.107). Catalysed by uroporphyrin-III C-methyltransferase: cobA (DCE93_08915).
  Anthraniloyl-CoA <=> 2-Methylquinolin-4-ol. Anthraniloyl-CoA + 2 Malonyl-CoA <=> 2-Methylquinolin-4-ol + 3 CO2 + 3 CoA (R12049, EC 2.3.1.-). Catalysed by acyl carrier protein: DCE93_12110.
  Indoleglycerol phosphate <=> Indole. Indoleglycerol phosphate <=> Indole + D-Glyceraldehyde 3-phosphate (R02340, EC 4.2.1.20). Catalysed by tryptophan synthase alpha chain: DCE93_08020; tryptophan synthase beta chain: trpB.
  L-Methionine <=> S-Adenosyl-L-methionine. Orthophosphate + Diphosphate + S-Adenosyl-L-methionine <=> ATP + L-Methionine + H2O (R00177, EC 2.5.1.6). Catalysed by S-adenosylmethionine synthetase: DCE93_08090.
  D-Glucose 1-phosphate <=> ADP-glucose. ATP + D-Glucose 1-phosphate <=> Diphosphate + ADP-glucose (R00948, EC 2.7.7.27). Catalysed by glucose-1-phosphate adenylyltransferase: DCE93_07595.
  Amylose <=> Starch (R02110, EC 2.4.1.18). Catalysed by 1,4-alpha-glucan branching enzyme: DCE93_08775.
  L-Arogenate <=> L-Phenylalanine. L-Arogenate <=> L-Phenylalanine + H2O + CO2 (R00691, EC 4.2.1.51). Catalysed by prephenate dehydratase: DCE93_01170.
  trans,trans-Farnesyl diphosphate <=> di-trans,poly-cis-Undecaprenyl diphosphate. trans,trans-Farnesyl diphosphate + 8 Isopentenyl diphosphate <=> di-trans,poly-cis-Undecaprenyl diphosphate + 8 Diphosphate (R06447, EC 2.5.1.31). Catalysed by undecaprenyl diphosphate synthase: DCE93_06720.
  Acyl-carrier protein + Malonyl-CoA <=> Malonyl-[acyl-carrier protein]. Malonyl-CoA + Acyl-carrier protein <=> CoA + Malonyl-[acyl-carrier protein] (R01626, EC 2.3.1.39). Catalysed by [acyl-carrier-protein] S-malonyltransferase: DCE93_07070.
  Acetyl-CoA <=> Malonyl-CoA. ATP + Acetyl-CoA + HCO3- <=> ADP + Orthophosphate + Malonyl-CoA (R00742, EC 6.4.1.2). Catalysed by acetyl-CoA/propionyl-CoA/long-chain acyl-CoA carboxylase, biotin carboxylase, biotin carboxyl carrier protein: DCE93_09895.
  Acetaldehyde <=> Acetate. Acetaldehyde + NAD+ + H2O <=> Acetate + NADH + H+ (R00710, EC 1.2.1.3). Catalysed by aldehyde dehydrogenase (NAD+): DCE93_05205.
  Acetate <=> Acetyl-CoA. ATP + Acetate + CoA <=> AMP + Diphosphate + Acetyl-CoA (R00235, EC 6.2.1.1). Catalysed by acetyl-CoA synthetase: acs (DCE93_10315).
  Propanoyl-CoA + Acetyl-CoA <=> 2-Methylacetoacetyl-CoA. Propanoyl-CoA + Acetyl-CoA <=> CoA + 2-Methylacetoacetyl-CoA (R00927, EC 2.3.1.16). Catalysed by acetyl-CoA acyltransferase: DCE93_08390, DCE93_10180.
  cis-beta-D-Glucosyl-2-hydroxycinnamate <=> cis-2-Hydroxycinnamate. cis-beta-D-Glucosyl-2-hydroxycinnamate + H2O <=> cis-2-Hydroxycinnamate + D-Glucose (R04998, EC 3.2.1.21). Catalysed by beta-glucosidase: DCE93_01125, DCE93_01875, DCE93_08985.
  Acetaldehyde <=> Acetate. Acetaldehyde + NADP+ + H2O <=> Acetate + NADPH + H+ (R00711, EC 1.2.1.-). Catalysed by aldehyde dehydrogenase: DCE93_05330.
  Malonyl-CoA <=> Dodecanoyl-[acyl-carrier protein]. Malonyl-CoA + Acetyl-CoA <=> Dodecanoyl-[acyl-carrier protein] (R11671). Catalysed by 3-oxoacyl-[acyl-carrier protein] reductase: DCE93_07390, DCE93_07500, DCE93_07625, DCE93_13735; [acyl-carrier-protein] S-malonyltransferase: DCE93_07070.
